Galactose metabolism in Acidilobus saccharovorans (strain DSM 16705 / VKM B-2471 / 345-15)
Subsystem of Path2Models BMID000000141245, a genome-scale metabolic model of Acidilobus saccharovorans (strain DSM 16705 / VKM B-2471 / 345-15). It holds 9 reactions and 10 genes.
The model assigns no subsystems; reactions are grouped by the KEGG pathway of their KEGG reaction, so a group may be only a fragment of its pathway. Arrows are two-way because the pipeline did not curate directions.

1. alpha-D-Glucose 1-phosphate 1,6-phosphomutase (MNXR34277_i), EC 5.4.2.10, 5.4.2.2, 5.4.2.5, 5.4.2.6, 5.4.2.8
   alpha-D-glucose 6-phosphate(2-) <-> alpha-D-glucose 1-phosphate(2-)  (intracellular)
   Genes: glmM [ASAC_0747] or MetaCyc_GH9G_769_MONOMER

2. UDP-glucose:alpha-D-galactose-1-phosphate uridylyltransferase (MNXR56013_i), EC 2.7.7.12
   alpha-D-galactose 1-phosphate(2-) + UDP-D-glucose(2-) <-> alpha-D-glucose 1-phosphate(2-) + UDP-alpha-D-galactose  (intracellular)
   Genes: galT [ASAC_0789] or MetaCyc_GH9G_813_MONOMER

3. UDP-glucose 4-epimerase (MNXR55998_i), EC 5.1.3.2
   UDP-D-glucose(2-) <-> UDP-alpha-D-galactose  (intracellular)
   Genes: ASAC_RS00310 [ASAC_0064] or ASAC_RS01890 [ASAC_0367] or MetaCyc_GH9G_381_MONOMER

4. UTP:alpha-D-galactose-1-phosphate uridylyltransferase (MNXR55540_i), EC 2.7.7.10
   H(+) + diphosphate(3-) + UDP-alpha-D-galactose <-> H(+) + UTP (3-) + alpha-D-galactose 1-phosphate(2-)  (intracellular)
   Genes: galT [ASAC_0789] or MetaCyc_GH9G_813_MONOMER

5. ATP:D-galactose 1-phosphotransferase (MNXR32659_i), EC 2.7.1.6
   H(+) + alpha-D-galactose 1-phosphate(2-) + ADP <-> ATP + D-galactopyranose  (intracellular)
   Genes: ASAC_RS03955 [ASAC_0788]

6. UDP-D-galactopyranose furanomutase (MNXR55999_i), EC 5.4.99.9
   UDP-alpha-D-galactose <-> UDP-alpha-D-galactofuranose  (intracellular)

7. ATP:alpha-D-glucose 6-phosphotransferase (MNXR14890_i), EC 2.7.1.1, 2.7.1.2
   H(+) + alpha-D-glucose 6-phosphate(2-) + ADP <-> ATP + alpha-D-glucose  (intracellular)
   Genes: ASAC_RS04405 [ASAC_0878]

8. alpha-D-Glucose 6-phosphate phosphohydrolase (MNXR14892_i), EC 3.1.3.9
   H2O + alpha-D-glucose 6-phosphate(2-) <-> phosphate + alpha-D-glucose  (intracellular)
   Genes: ASAC_RS04405 [ASAC_0878]

9. N-acetyl-D-galactosamine 6-phosphate amidohydrolase (MNXR59797_i), EC 3.5.1.25
   H2O + N-acetyl-D-galactosamine 6-phosphate <-> acetate + D-galactosamine 6-phosphate  (intracellular)
   Genes: MetaCyc_GH9G_1386_MONOMER

Genes: glmM, MetaCyc_GH9G_769_MONOMER, ASAC_RS04405, ASAC_RS00310, ASAC_RS01890, MetaCyc_GH9G_381_MONOMER, galT, MetaCyc_GH9G_813_MONOMER, ASAC_RS03955, MetaCyc_GH9G_1386_MONOMER